Exchange and demand reactions in Companilactobacillus nodensis DSM 19682 = JCM 14932 = NBRC 107160
Subsystem of Lactobacillus nodensis DSM 19682 = JCM 14932 = NBRC 107160 (Tjmoutinho/Lactobacillus), a genome-scale metabolic model of Companilactobacillus nodensis DSM 19682 = JCM 14932 = NBRC 107160. It holds 101 reactions.

Boundary reactions, extracellular, both ways: H+; Nitrite; L-methionine R-oxide; Pb; Glycine; L-alanylglycine; ala-L-Thr-L; ala-L-glu-L; Salicin; Cd2+; GLUM; D-Fructose; Glycerol-3-phosphate; H2O; L-Glutamate; Na+; Cu2+; D-Mannitol; Cys-Gly; L-Arginine; Ornithine; Fe2+; Maltose; Glycerol; Gly-Met; Phosphate; L-Methionine; Choline sulfate; Zn2+; Choline; ala-L-asp-L; D-Glucose; Sucrose; Dulcose; Gly-Phe; D-Serine; L-Serine; Xylose; D-Methionine; N-Acetyl-D-glucosamine; Butyro-betaine; Gly-Cys; Ursin; XAN; Gly-Gln; Sorbitol; D-Alanine; Galactose; Mg; L-Malate; D-Mannose; Thyminose; L-Lactate; L-Lysine; BET; Gly-Tyr; fe3; Mn2+; Co2+; ARSENOBETAINE; L-Methionine S-oxide; 2-Oxoglutarate; Hg2+; Ala-Leu; gly-asp-L; TRHL; D-Ribose; HYXN; crotonobetaine; gly-pro-L; Gly-Leu; O2; gly-glu-L; Ala-Gln; Uracil; met-L-ala-L; gly-asn-L; K+; Ala-His; CELB; L-Inositol; CO2; Cl-; Riboflavin; L-Tryptophan; Spermidine; CoA; GTP; Folate; Sulfate; NADP; ocdca; L-Isoleucine; Ca2+; dGTP; 4-Hydroxybenzoate; L-Valine; Thiamine phosphate; Menaquinone 7; Heme.
Boundary reactions, cytosol, both ways: Biomass.